iJL208 with inactive CHTNDAe (jclachance/iJL208): Glycolysis/Gluconeogenesis
Organism: an organism or community that the file does not name
12 reactions and 15 genes.

reaction | equation | compartment | EC | gene rule | PMID
dihydroxyacetone kinase | ATP + Dihydroxyacetone → ADP + Dihydroxyacetone phosphate + H+ | cytosol | 2.7.1.29 | Mfl229 | - Closed in the default model.
fructose-bisphosphate aldolase | D-Fructose 1,6-bisphosphate ⇌ Dihydroxyacetone phosphate + Glyceraldehyde 3-phosphate | cytosol | 4.1.2.13 | Mfl644 | -
triose-phosphate isomerase | Dihydroxyacetone phosphate ⇌ Glyceraldehyde 3-phosphate | cytosol | 5.3.1.1 | tpiA [Mfl504] | -
glyceraldehyde-3-phosphate dehydrogenase | Glyceraldehyde 3-phosphate + NAD+ + Phosphate ⇌ 3-Phospho-D-glyceroyl phosphate + H+ + NADH | cytosol | 1.2.1.12, 1.2.1.59 | Mfl578 | -
phosphoglycerate kinase | 3-Phospho-D-glycerate + ATP ⇌ 3-Phospho-D-glyceroyl phosphate + ADP | cytosol | 2.7.2.3 | pgk [Mfl577] | -
glyceraldehyde-3-phosphate dehydrogenase (NADP) | Glyceraldehyde 3-phosphate + H2O + NADP+ ⇌ 3-Phospho-D-glycerate + 2 H+ + NADPH | cytosol | - | putA [Mfl259] | -
phosphoglycerate mutase | D-Glycerate 2-phosphate ⇌ 3-Phospho-D-glycerate | cytosol | 5.4.2.1, 5.4.2.11, 5.4.2.12 | Mfl502 | -
enolase | D-Glycerate 2-phosphate ⇌ H2O + Phosphoenolpyruvate | cytosol | 4.2.1.11 | eno [Mfl468] | -
hexokinase (D-glucose:ATP) | ATP + D-Glucose → ADP + D-Glucose 6-phosphate + H+ | cytosol | 2.7.1.1, 2.7.1.2 | Mfl497 | -
glucose-6-phosphate isomerase | D-Glucose 6-phosphate ⇌ D-Fructose 6-phosphate | cytosol | 5.3.1.9 | pgi [Mfl254] | -
phosphofructokinase | ATP + D-Fructose 6-phosphate → ADP + D-Fructose 1,6-bisphosphate + H+ | cytosol | 2.7.1.11 | pfkA [Mfl174] | -
pyruvate dehydrogenase | CoA + NAD+ + Pyruvate → Acetyl-CoA + CO2 + NADH | cytosol | 1.2.1, 1.2.1.51, 1.2.4.1 | Mfl041 and Mfl042 and (Mfl039 and Mfl040) | -